Pathway: Carbon fixation in photosynthetic organisms - Dehalococcoides mccartyi CG4
KEGG pathway dmy00710
Organism: Dehalococcoides mccartyi CG4 (Prokaryotes > Bacteria > Chloroflexota > Dehalococcoides)
The steps and any description are KEGG's general ones. This genome's genes are matched to them by orthology.
Class: Metabolism > Energy metabolism

## Reductive pentose phosphate cycle (Calvin cycle) (module M00165, partly present)
Step 1: CO2 + D-Ribulose 1,5-bisphosphate => 3-Phospho-D-glycerate. Reaction R00024. No gene is listed for this step.
Step 2: 3-Phospho-D-glycerate => 3-Phospho-D-glyceroyl phosphate. ATP + 3-Phospho-D-glycerate <=> ADP + 3-Phospho-D-glyceroyl phosphate (R01512, EC 2.7.2.3). Catalysed by phosphoglycerate kinase: pgk (X793_03195).
Step 3: 3-Phospho-D-glyceroyl phosphate => D-Glyceraldehyde 3-phosphate. D-Glyceraldehyde 3-phosphate + Orthophosphate + NAD+ <=> 3-Phospho-D-glyceroyl phosphate + NADH + H+ (R01061, EC 1.2.1.12). Catalysed by glyceraldehyde 3-phosphate dehydrogenase (phosphorylating): gapA (X793_02620).
Step 4: D-Glyceraldehyde 3-phosphate <=> Glycerone phosphate (R01015, EC 5.3.1.1). Catalysed by triosephosphate isomerase (TIM): tpiA (X793_03185).
Step 5: D-Glyceraldehyde 3-phosphate + Glycerone phosphate => D-Fructose 1,6-bisphosphate. Reaction R01068. No gene is listed for this step.
Step 6: D-Fructose 1,6-bisphosphate => D-Fructose 6-phosphate. Reaction R00762. No gene is listed for this step.
Step 7: D-Fructose 6-phosphate + D-Glyceraldehyde 3-phosphate <=> D-Erythrose 4-phosphate + D-Xylulose 5-phosphate (R01067, EC 2.2.1.1). Catalysed by transketolase: X793_02875.
Step 8: D-Erythrose 4-phosphate + Glycerone phosphate => Sedoheptulose 1,7-bisphosphate. Reaction R01829. No gene is listed for this step.
Step 9: From the product of step 7: D-Erythrose 4-phosphate + D-Fructose 6-phosphate => Sedoheptulose 7-phosphate + D-Glyceraldehyde 3-phosphate. Sedoheptulose 7-phosphate + D-Glyceraldehyde 3-phosphate <=> D-Erythrose 4-phosphate + D-Fructose 6-phosphate (R08575, EC 2.2.1.2). Catalysed by transaldolase: X793_06460.
Step 10: From the product of step 8: Sedoheptulose 1,7-bisphosphate => Sedoheptulose 7-phosphate. Reaction R01845. No gene is listed for this step.
Step 11: Sedoheptulose 7-phosphate + D-Glyceraldehyde 3-phosphate <=> D-Ribose 5-phosphate + D-Xylulose 5-phosphate (R01641, EC 2.2.1.1). Catalysed by transketolase: X793_02875.
Step 12: D-Ribose 5-phosphate <=> D-Ribulose 5-phosphate (R01056, EC 5.3.1.6). Catalysed by ribose 5-phosphate isomerase B: X793_02870.
Step 13: From the product of step 11: D-Xylulose 5-phosphate => D-Ribulose 5-phosphate. D-Ribulose 5-phosphate <=> D-Xylulose 5-phosphate (R01529, EC 5.1.3.1). Catalysed by ribulose-phosphate 3-epimerase: X793_02865.
Step 14: D-Ribulose 5-phosphate => D-Ribulose 1,5-bisphosphate. Reaction R01523. No gene is listed for this step.

## Further reactions
  Oxaloacetate => (S)-Malate. (S)-Malate + NAD+ <=> Oxaloacetate + NADH + H+ (R00342, EC 1.1.1.37). Catalysed by malate dehydrogenase: X793_01935.
